# Ascorbate and aldarate metabolism - Enterobacter hormaechei CAV1176
KEGG pathway ehm00053
Organism: Enterobacter hormaechei CAV1176 (Prokaryotes > Bacteria > Enterobacteria > Enterobacter)
Projected from a reference pathway through KEGG orthologs, so not all of it need apply to this organism.
Class: Metabolism > Carbohydrate metabolism

Ascorbate degradation, ascorbate => D-xylulose-5P (module M00550, complete in this genome):
(1) Ascorbate => L-Ascorbate 6-phosphate. Protein N(pi)-phospho-L-histidine + Ascorbate <=> Protein histidine + L-Ascorbate 6-phosphate (R07671, EC 2.7.1.194). Catalysed by ascorbate PTS system EIIA or EIIAB component: AB284_09995, AB284_22880; ascorbate PTS system EIIB component: AB284_10000, AB284_22885; ascorbate PTS system EIIC component: AB284_10005, AB284_22890.
(2) L-Ascorbate 6-phosphate => 3-Dehydro-L-gulonate 6-phosphate. L-Ascorbate 6-phosphate + H2O <=> 3-Dehydro-L-gulonate 6-phosphate (R07677, EC 3.1.1.-). Catalysed by L-ascorbate 6-phosphate lactonase: AB284_22895.
(3) 3-Dehydro-L-gulonate 6-phosphate => L-Xylulose 5-phosphate. 3-Dehydro-L-gulonate 6-phosphate + H+ <=> L-Xylulose 5-phosphate + CO2 (R07125, EC 4.1.1.85). Catalysed by 3-dehydro-L-gulonate-6-phosphate decarboxylase: sgbH (AB284_02910), ulaD (AB284_22875).
(4) L-Xylulose 5-phosphate => L-Ribulose 5-phosphate. L-Ribulose 5-phosphate <=> L-Xylulose 5-phosphate (R03244, EC 5.1.3.22). Catalysed by L-ribulose-5-phosphate 3-epimerase: AB284_02905, AB284_22870.
(5) L-Ribulose 5-phosphate <=> D-Xylulose 5-phosphate (R05850, EC 5.1.3.4). Catalysed by L-ribulose-5-phosphate 4-epimerase: araD (AB284_02900), araD (AB284_21445), araD (AB284_22865).

UDP-GlcA/GalA biosynthesis, UDP-Glc => UDP-GlcA => UDP-GalA (module M00999, complete in this genome):
(1) UDP-glucose => UDP-glucuronate. UDP-glucose + H2O + 2 NAD+ <=> UDP-glucuronate + 2 NADH + 2 H+ (R00286, EC 1.1.1.22). Catalysed by UDPglucose 6-dehydrogenase: AB284_11030.
(2) UDP-glucuronate <=> UDP-D-galacturonate (R01385, EC 5.1.3.6). Catalysed by UDP-glucuronate 4-epimerase: AB284_11035.

Further reactions:
D-Glucarate <=> 5-Dehydro-4-deoxy-D-glucarate. D-Glucarate <=> 5-Dehydro-4-deoxy-D-glucarate + H2O (R02752, EC 4.2.1.40). Catalysed by glucarate dehydratase: gudD (AB284_07820).
5-Dehydro-4-deoxy-D-glucarate <=> 2-Hydroxy-3-oxopropanoate + Pyruvate. 5-Dehydro-4-deoxy-D-glucarate <=> Pyruvate + 2-Hydroxy-3-oxopropanoate (R02754, EC 4.1.2.20). Catalysed by 2-dehydro-3-deoxyglucarate aldolase: AB284_05675.
2-Hydroxy-3-oxopropanoate + Pyruvate <=> 2-Dehydro-3-deoxy-D-glucarate (R03277, EC 4.1.2.20). Catalysed by 2-dehydro-3-deoxyglucarate aldolase: AB284_05675.
D-Glucarate <=> 2-Dehydro-3-deoxy-D-glucarate. D-Glucarate <=> 2-Dehydro-3-deoxy-D-glucarate + H2O (R08056, EC 4.2.1.40). Catalysed by glucarate dehydratase: gudD.
3-Dehydro-L-gulonate <=> (4R,5S)-4,5,6-Trihydroxy-2,3-dioxohexanoate. 3-Dehydro-L-gulonate + NAD+ <=> (4R,5S)-4,5,6-Trihydroxy-2,3-dioxohexanoate + NADH + H+ (R02637, EC 1.1.1.130). Catalysed by 3-dehydro-L-gulonate 2-dehydrogenase: AB284_02935.
3-Dehydro-L-gulonate <=> (4R,5S)-4,5,6-Trihydroxy-2,3-dioxohexanoate. 3-Dehydro-L-gulonate + NADP+ <=> (4R,5S)-4,5,6-Trihydroxy-2,3-dioxohexanoate + NADPH + H+ (R02639, EC 1.1.1.130). Catalysed by 3-dehydro-L-gulonate 2-dehydrogenase: AB284_02935.
D-Galactarate <=> 5-Dehydro-4-deoxy-D-glucarate. D-Galactarate <=> 5-Dehydro-4-deoxy-D-glucarate + H2O (R05608, EC 4.2.1.42). Catalysed by galactarate dehydratase: garD (AB284_05670).
3-Dehydro-L-gulonate => 3-Dehydro-L-gulonate 6-phosphate. 3-Dehydro-L-gulonate + ATP <=> 3-Dehydro-L-gulonate 6-phosphate + ADP (R07127, EC 2.7.1.53). Catalysed by L-xylulokinase: AB284_02915.

Modules complete in this genome:
Ascorbate degradation, ascorbate => D-xylulose-5P (M00550)
UDP-GlcA/GalA biosynthesis, UDP-Glc => UDP-GlcA => UDP-GalA (M00999)
